Transport, extracellular in an organism or community that the file does not name (part 4 of 16)
Subsystem of rBioNetDB (TheMEMOLab/SalmonMicrobialGenomeAtlas_SMGA), a genome-scale metabolic model of an organism or community that the file does not name. It holds 3408 reactions.
The model file names no subsystems; reactions are grouped by the subsystem or pathway that their identifiers have in BiGG, VMH, KEGG or MetaCyc, so a group may be only a fragment of its pathway.

522. Bile acid intracellular transport
   Taurocholic acid C26H45NO7S [extracellular space] <-> Taurocholic acid C26H45NO7S [cytosol]

523. Bile Acid Transport by ABCa8
   H2O [cytosol] + ATP C10H12N5O13P3 [cytosol] + Taurocholic acid C26H45NO7S [extracellular space] -> H+ [cytosol] + ADP C10H12N5O10P2 [cytosol] + Phosphate [cytosol] + Taurocholic acid C26H45NO7S [cytosol]

524. Taurocholate transport via sodium cotransport
   2 Sodium [extracellular space] + Taurocholic acid C26H45NO7S [extracellular space] -> 2 Sodium [cytosol] + Taurocholic acid C26H45NO7S [cytosol]

525. Taurochenodeoxycholic acid 3-sulfate ABC bile acid transporter
   H2O [cytosol] + ATP C10H12N5O13P3 [cytosol] + Taurochenodeoxycholic acid 3-sulfate [cytosol] -> H+ [cytosol] + ADP C10H12N5O10P2 [cytosol] + Phosphate [cytosol] + Taurochenodeoxycholic acid 3-sulfate [extracellular space]

526. Taurocholic acid 3-sulfate ABC bile acid transporter
   H2O [cytosol] + ATP C10H12N5O13P3 [cytosol] + Taurocholic acid 3-sulfate [cytosol] -> H+ [cytosol] + ADP C10H12N5O10P2 [cytosol] + Phosphate [cytosol] + Taurocholic acid 3-sulfate [extracellular space]

527. Formation of Prostaglandin I2
   Prostaglandin I2 <-> 15-Keto-Prostaglandin F2A  (cytosol)

528. Transport of 15-Keto-Prostaglandin F2A, Lactate Antiport
   15-Keto-Prostaglandin F2A [cytosol] + L-Lactate [extracellular space] <-> L-Lactate [cytosol] + 15-Keto-Prostaglandin F2A [extracellular space]

529. Transport of Prostaglandin J2, Lactate Antiport
   L-Lactate [extracellular space] + Prostaglandin J2 [cytosol] <-> L-Lactate [cytosol] + Prostaglandin J2 [extracellular space]

530. Transport of Prostaglandin J2, Diffusion
   Prostaglandin J2 [cytosol] <-> Prostaglandin J2 [extracellular space]

531. Transport of 6-Oxo-Prostaglandin F1Alpha, Lactate Antiport
   L-Lactate [extracellular space] + 6-oxo-prostaglandin F1alpha [cytosol] <-> L-Lactate [cytosol] + 6-oxo-prostaglandin F1alpha [extracellular space]

532. Transport of 15-Deoxy-Pgd2, Antiport with Lactate
   L-Lactate [extracellular space] + 15-deoxy-PGD2 [cytosol] <-> L-Lactate [cytosol] + 15-deoxy-PGD2 [extracellular space]

533. L_LACNa1t
   Sodium [cytosol] + L-Lactate [cytosol] + 2 H+ [extracellular space] + L-Malate [extracellular space] <-> 2 H+ [cytosol] + Sodium [extracellular space] + L-Lactate [extracellular space] + L-Malate [cytosol]

534. L_LACt
   L-Lactate [extracellular space] <-> L-Lactate [cytosol]

535. L lactate reversible transport via proton symport
   L-Lactate [extracellular space] + H+ [extracellular space] <-> H+ [cytosol] + L-Lactate [cytosol]

536. L-lactate reversible transport via sodium symport
   Sodium [extracellular space] + L-Lactate [extracellular space] <-> Sodium [cytosol] + L-Lactate [cytosol]

537. Major Facilitator(MFS) TCDB:2.A.1.13.1
   L-Lactate [cytosol] + Pyruvate [extracellular space] <-> L-Lactate [extracellular space] + Pyruvate [cytosol]

538. L_LACt2
   L-Lactate [extracellular space] + H+ [extracellular space] -> H+ [cytosol] + L-Lactate [cytosol]

539. Major Facilitator(MFS) TCDB:2.A.1.13.1
   L-Lactate [cytosol] + 2-Oxoglutarate [extracellular space] <-> L-Lactate [extracellular space] + 2-Oxoglutarate [cytosol]

540. Major Facilitator(MFS) TCDB:2.A.1.13.1
   2-Oxoglutarate [extracellular space] + Butyrate (n-C4:0) [cytosol] <-> 2-Oxoglutarate [cytosol] + Butyrate (n-C4:0) [extracellular space]

541. Major Facilitator(MFS) TCDB:2.A.1.13.1
   2-Oxoglutarate [extracellular space] + Retinoate [cytosol] <-> 2-Oxoglutarate [cytosol] + Retinoate [extracellular space]

542. Major Facilitator(MFS) TCDB:2.A.1.13.1
   Formate [extracellular space] + Retinoate [cytosol] <-> Formate [cytosol] + Retinoate [extracellular space]

543. FORt2r
   H+ [extracellular space] + Formate [extracellular space] <-> H+ [cytosol] + Formate [cytosol]

544. OXFOt4
   Formate [cytosol] + Oxalate [extracellular space] <-> Formate [extracellular space] + Oxalate [cytosol]

545. Major Facilitator(MFS) TCDB:2.A.1.13.1
   Propionate (n-C3:0) [cytosol] + Formate [extracellular space] <-> Formate [cytosol] + Propionate (n-C3:0) [extracellular space]

546. Major Facilitator(MFS) TCDB:2.A.1.13.1
   L-Lactate [cytosol] + Formate [extracellular space] <-> L-Lactate [extracellular space] + Formate [cytosol]

547. Major Facilitator(MFS) TCDB:2.A.1.13.1
   Butyrate (n-C4:0) [cytosol] + Formate [extracellular space] <-> Formate [cytosol] + Butyrate (n-C4:0) [extracellular space]

548. Butyrate Transport by Smct1
   Sodium [extracellular space] + Butyrate (n-C4:0) [extracellular space] <-> Sodium [cytosol] + Butyrate (n-C4:0) [cytosol]

549. Butyrate transport via proton symport, reversible
   H+ [extracellular space] + Butyrate (n-C4:0) [extracellular space] <-> H+ [cytosol] + Butyrate (n-C4:0) [cytosol]

550. Major Facilitator(MFS) TCDB:2.A.1.13.1
   Butyrate (n-C4:0) [cytosol] + Pyruvate [extracellular space] <-> Pyruvate [cytosol] + Butyrate (n-C4:0) [extracellular space]

551. BUTt2
   H+ [extracellular space] + Butyrate (n-C4:0) [extracellular space] -> H+ [cytosol] + Butyrate (n-C4:0) [cytosol]

552. Major Facilitator(MFS) TCDB:2.A.1.13.1
   Butyrate (n-C4:0) [cytosol] + Propionate (n-C3:0) [extracellular space] <-> Propionate (n-C3:0) [cytosol] + Butyrate (n-C4:0) [extracellular space]

553. Major Facilitator(MFS) TCDB:2.A.1.13.1
   L-Lactate [extracellular space] + Butyrate (n-C4:0) [cytosol] <-> L-Lactate [cytosol] + Butyrate (n-C4:0) [extracellular space]

554. Major Facilitator(MFS) TCDB:2.A.1.13.1
   Butyrate (n-C4:0) [extracellular space] + Retinoate [cytosol] <-> Butyrate (n-C4:0) [cytosol] + Retinoate [extracellular space]

555. Major Facilitator(MFS) TCDB:2.A.1.13.1
   (R)-3-Hydroxybutanoate [cytosol] + Butyrate (n-C4:0) [extracellular space] <-> Butyrate (n-C4:0) [cytosol] + (R)-3-Hydroxybutanoate [extracellular space]

556. Major Facilitator(MFS) TCDB:2.A.1.13.1
   (R)-3-Hydroxybutanoate [cytosol] + Formate [extracellular space] <-> Formate [cytosol] + (R)-3-Hydroxybutanoate [extracellular space]

557. Major Facilitator(MFS) TCDB:2.A.1.13.1
   (R)-3-Hydroxybutanoate [cytosol] + Propionate (n-C3:0) [extracellular space] <-> Propionate (n-C3:0) [cytosol] + (R)-3-Hydroxybutanoate [extracellular space]

558. Major Facilitator(MFS) TCDB:2.A.1.13.1
   L-Lactate [extracellular space] + (R)-3-Hydroxybutanoate [cytosol] <-> L-Lactate [cytosol] + (R)-3-Hydroxybutanoate [extracellular space]

559. Major Facilitator(MFS) TCDB:2.A.1.13.1
   (R)-3-Hydroxybutanoate [cytosol] + Retinoate [extracellular space] <-> (R)-3-Hydroxybutanoate [extracellular space] + Retinoate [cytosol]

560. Major Facilitator(MFS) TCDB:2.A.1.13.1
   Propionate (n-C3:0) [extracellular space] + Retinoate [cytosol] <-> Propionate (n-C3:0) [cytosol] + Retinoate [extracellular space]

561. Propionate Transport by Smct1
   Sodium [extracellular space] + Propionate (n-C3:0) [extracellular space] <-> Sodium [cytosol] + Propionate (n-C3:0) [cytosol]

562. PPAt2r
   H+ [cytosol] + Propionate (n-C3:0) [cytosol] <-> H+ [extracellular space] + Propionate (n-C3:0) [extracellular space]

563. PPAt2i
   H+ [extracellular space] + Propionate (n-C3:0) [extracellular space] -> H+ [cytosol] + Propionate (n-C3:0) [cytosol]

564. Propionate transport, diffusion
   Propionate (n-C3:0) [extracellular space] <-> Propionate (n-C3:0) [cytosol]

565. Major Facilitator(MFS) TCDB:2.A.1.13.1
   Propionate (n-C3:0) [cytosol] + Pyruvate [extracellular space] <-> Pyruvate [cytosol] + Propionate (n-C3:0) [extracellular space]

566. Major Facilitator(MFS) TCDB:2.A.1.13.1
   L-Lactate [cytosol] + Propionate (n-C3:0) [extracellular space] <-> L-Lactate [extracellular space] + Propionate (n-C3:0) [cytosol]

567. Major Facilitator(MFS) TCDB:2.A.1.13.1
   L-Lactate [extracellular space] + Retinoate [cytosol] <-> L-Lactate [cytosol] + Retinoate [extracellular space]

568. Retinoic acid transport
   Retinoate [cytosol] <-> Retinoate [extracellular space]

569. Chloride transport via oxalate countertransport (2:1)
   2 Chloride [extracellular space] + Oxalate [cytosol] -> 2 Chloride [cytosol] + Oxalate [extracellular space]

570. OXAte
   Oxalate [cytosol] -> Oxalate [extracellular space]

571. Sulfate transport via oxalate countertransport (2:1)
   2 Sulfate [extracellular space] + Oxalate [cytosol] -> 2 Sulfate [cytosol] + Oxalate [extracellular space]

572. Transport of 5-Hydroxyindoleacetate
   Sulfate [cytosol] + 5-Hydroxyindoleacetate [extracellular space] <-> 5-Hydroxyindoleacetate [cytosol] + Sulfate [extracellular space]

573. Folate Transport by Oats
   Sulfate [cytosol] + Folate [extracellular space] <-> Sulfate [extracellular space] + Folate [cytosol]

574. Folate transport via anion exchange
   H2O [cytosol] + Folate [extracellular space] <-> H2O [extracellular space] + Folate [cytosol]

575. FOLte
   Folate [cytosol] -> Folate [extracellular space]

576. Transport of Methylmalonate, Antiport with Sulphate
   Sulfate [extracellular space] + Methylmalonate [cytosol] <-> Sulfate [cytosol] + Methylmalonate [extracellular space]

577. Transport of Methylmalonate, Antiport with Sulphite
   Sulfite [extracellular space] + Methylmalonate [cytosol] <-> Sulfite [cytosol] + Methylmalonate [extracellular space]

578. Transport of Methylmalonate, Antiport with Thio-Sulphate
   Thiosulfate [extracellular space] + Methylmalonate [cytosol] <-> Thiosulfate [cytosol] + Methylmalonate [extracellular space]

579. Transport of Methylmalonate, Antiport with Phsophate
   Phosphate [extracellular space] + Methylmalonate [cytosol] <-> Phosphate [cytosol] + Methylmalonate [extracellular space]

580. TSULt2
   H+ [extracellular space] + Thiosulfate [extracellular space] <-> H+ [cytosol] + Thiosulfate [cytosol]

581. Thiosulfate transport via sodium symport
   3 Sodium [extracellular space] + Thiosulfate [extracellular space] <-> 3 Sodium [cytosol] + Thiosulfate [cytosol]

582. Transport of Quinolinic Acid
   Sulfate [cytosol] + Quinolinate [extracellular space] <-> Sulfate [extracellular space] + Quinolinate [cytosol]

583. Zinc (Zn2+)-Iron (Fe2+) Permease (Zip), Tcdb:2.A.53.2.2
   Bicarbonate [cytosol] + Sulfate [extracellular space] -> Bicarbonate [extracellular space] + Sulfate [cytosol]

584. Active transport
   H2O [cytosol] + ATP C10H12N5O13P3 [cytosol] + Sulfate [cytosol] -> H+ [cytosol] + ADP C10H12N5O10P2 [cytosol] + Phosphate [cytosol] + Sulfate [extracellular space]

585. Sulfate transport via bicarbonate countertransport
   2 Bicarbonate [cytosol] + Sulfate [extracellular space] -> 2 Bicarbonate [extracellular space] + Sulfate [cytosol]

586. Sulfate transport via sodium symport
   2 Sodium [extracellular space] + Sulfate [extracellular space] <-> 2 Sodium [cytosol] + Sulfate [cytosol]

587. Sulfate transport via sodium symport
   3 Sodium [extracellular space] + Sulfate [extracellular space] <-> 3 Sodium [cytosol] + Sulfate [cytosol]

588. MALLACDt
   H+ [cytosol] + Sodium [extracellular space] + L-Malate [cytosol] + D-Lactate [extracellular space] <-> Sodium [cytosol] + H+ [extracellular space] + D-Lactate [cytosol] + L-Malate [extracellular space]

589. D lactate transport via proton symport
   H+ [extracellular space] + D-Lactate [extracellular space] <-> H+ [cytosol] + D-Lactate [cytosol]

590. MALNAt
   Sodium [extracellular space] + L-Malate [extracellular space] <-> Sodium [cytosol] + L-Malate [cytosol]

591. MALt2
   H+ [extracellular space] + L-Malate [extracellular space] -> H+ [cytosol] + L-Malate [cytosol]

592. Malate transport via proton symport (2 H)
   2 H+ [extracellular space] + L-Malate [extracellular space] -> 2 H+ [cytosol] + L-Malate [cytosol]

593. Organic anion transporter 5 Utilized transport
   Prostaglandin I2 [extracellular space] <-> Prostaglandin I2 [cytosol]

594. Organic anion transporter 5 Utilized transport
   Prostaglandin H2 [extracellular space] <-> Prostaglandin H2 [cytosol]

595. Prostaglandin uniport
   Prostaglandin F2alpha [extracellular space] <-> Prostaglandin F2alpha [cytosol]

596. Resistance-Nodulation-Cell Division (RND) TCDB:2.A.60.1.5
   Bicarbonate [cytosol] + Prostaglandin E3 [extracellular space] + S-glutathionyl-2-4-dinitrobenzene [cytosol] -> Bicarbonate [extracellular space] + Prostaglandin E3 [cytosol] + S-glutathionyl-2-4-dinitrobenzene [extracellular space]

597. Resistance-Nodulation-Cell Division (RND) TCDB:2.A.60.1.5
   Bicarbonate [cytosol] + Prostaglandin E3 [extracellular space] + S-glutathionyl-ethacrynic-acid [cytosol] -> Bicarbonate [extracellular space] + Prostaglandin E3 [cytosol] + S-glutathionyl-ethacrynic-acid [extracellular space]

598. Prostaglandine E1 transport (ATP-dependent)
   H2O [cytosol] + ATP C10H12N5O13P3 [cytosol] + Prostaglandin E1 [cytosol] -> H+ [cytosol] + ADP C10H12N5O10P2 [cytosol] + Phosphate [cytosol] + Prostaglandin E1 [extracellular space]

599. Resistance-Nodulation-Cell Division (RND) TCDB:2.A.60.1.5
   Bicarbonate [cytosol] + Prostaglandin E1 [extracellular space] + Glutathionyl-leuc4 [cytosol] -> Bicarbonate [extracellular space] + Prostaglandin E1 [cytosol] + Glutathionyl-leuc4 [extracellular space]

600. Organic anion transporter 5 Utilized transport
   Prostaglandin E1 [extracellular space] <-> Prostaglandin E1 [cytosol]

601. Resistance-Nodulation-Cell Division (RND) TCDB:2.A.60.1.5
   Bicarbonate [cytosol] + Prostaglandin E1 [extracellular space] + S-glutathionyl-2-4-dinitrobenzene [cytosol] -> Bicarbonate [extracellular space] + Prostaglandin E1 [cytosol] + S-glutathionyl-2-4-dinitrobenzene [extracellular space]

602. Resistance-Nodulation-Cell Division (RND) TCDB:2.A.60.1.5
   Bicarbonate [cytosol] + Prostaglandin E1 [extracellular space] + S-glutathionyl-ethacrynic-acid [cytosol] -> Bicarbonate [extracellular space] + Prostaglandin E1 [cytosol] + S-glutathionyl-ethacrynic-acid [extracellular space]

603. Organic anion transporter 5 Utilized transport
   Prostaglandin D2 [extracellular space] <-> Prostaglandin D2 [cytosol]

604. Resistance-Nodulation-Cell Division (RND) TCDB:2.A.60.1.5
   Bicarbonate [cytosol] + Prostaglandin A2 [extracellular space] + S-glutathionyl-2-4-dinitrobenzene [cytosol] -> Bicarbonate [extracellular space] + Prostaglandin A2 [cytosol] + S-glutathionyl-2-4-dinitrobenzene [extracellular space]

605. Resistance-Nodulation-Cell Division (RND) TCDB:2.A.60.1.5
   Bicarbonate [cytosol] + Prostaglandin A2 [extracellular space] + S-glutathionyl-ethacrynic-acid [cytosol] -> Bicarbonate [extracellular space] + Prostaglandin A2 [cytosol] + S-glutathionyl-ethacrynic-acid [extracellular space]

606. Leukotriene F4 transport
   Leukotriene F4 cytosol [extracellular space] <-> Leukotriene F4 cytosol [cytosol]

607. Leukotriene B4 transmembrane (homo sapiens) transport
   Leukotriene B4(1-) [extracellular space] <-> Leukotriene B4(1-) [cytosol]

608. Leukotriene A4 transmembrane (homo sapiens) transport
   Leukotriene A4 cytosol [extracellular space] <-> Leukotriene A4 cytosol [cytosol]

609. Resistance-Nodulation-Cell Division (RND) TCDB:2.A.60.1.5
   Bicarbonate [cytosol] + Arachidonic acid [extracellular space] + S-glutathionyl-ethacrynic-acid [cytosol] -> Bicarbonate [extracellular space] + Arachidonic acid [cytosol] + S-glutathionyl-ethacrynic-acid [extracellular space]

610. ATP-binding Cassette (ABC) TCDB:3.A.1.201.2
   H2O [cytosol] + ATP C10H12N5O13P3 [cytosol] + Taurochenodeoxycholate [cytosol] -> H+ [cytosol] + ADP C10H12N5O10P2 [cytosol] + Phosphate [cytosol] + Taurochenodeoxycholate [extracellular space]

611. Glycoside-Pentoside-Hexuronide (GPH):Cation Symporter TCDB:2.A.28.1.1
   2 Sodium [extracellular space] + Taurochenodeoxycholate [extracellular space] -> 2 Sodium [cytosol] + Taurochenodeoxycholate [cytosol]

612. Bile acid intracellular transport
   Taurochenodeoxycholate [extracellular space] <-> Taurochenodeoxycholate [cytosol]

613. Resistance-Nodulation-Cell Division (RND) TCDB:2.A.60.1.14
   Bicarbonate [cytosol] + Lithocholate [extracellular space] + S-glutathionyl-2-4-dinitrobenzene [cytosol] -> Bicarbonate [extracellular space] + Lithocholate [cytosol] + S-glutathionyl-2-4-dinitrobenzene [extracellular space]

614. Resistance-Nodulation-Cell Division (RND) TCDB:2.A.60.1.14
   Bicarbonate [cytosol] + Taurolithocholate [extracellular space] + S-glutathionyl-2-4-dinitrobenzene [cytosol] -> Bicarbonate [extracellular space] + S-glutathionyl-2-4-dinitrobenzene [extracellular space] + Taurolithocholate [cytosol]

615. Resistance-Nodulation-Cell Division (RND) TCDB:2.A.60.1.14
   Bicarbonate [cytosol] + Glycolithocholate [extracellular space] + S-glutathionyl-2-4-dinitrobenzene [cytosol] -> Bicarbonate [extracellular space] + S-glutathionyl-2-4-dinitrobenzene [extracellular space] + Glycolithocholate [cytosol]

616. Resistance-Nodulation-Cell Division (RND) TCDB:2.A.60.1.14
   Bicarbonate [cytosol] + Ursodeoxycholate [extracellular space] + S-glutathionyl-2-4-dinitrobenzene [cytosol] -> Bicarbonate [extracellular space] + Ursodeoxycholate [cytosol] + S-glutathionyl-2-4-dinitrobenzene [extracellular space]

617. Resistance-Nodulation-Cell Division (RND) TCDB:2.A.60.1.14
   Bicarbonate [cytosol] + Tauroursodeoxycholate [extracellular space] + S-glutathionyl-2-4-dinitrobenzene [cytosol] -> Bicarbonate [extracellular space] + S-glutathionyl-2-4-dinitrobenzene [extracellular space] + Tauroursodeoxycholate [cytosol]

618. Resistance-Nodulation-Cell Division (RND) TCDB:2.A.60.1.14
   Bicarbonate [cytosol] + Glycoursodeoxycholate [extracellular space] + S-glutathionyl-2-4-dinitrobenzene [cytosol] -> Bicarbonate [extracellular space] + S-glutathionyl-2-4-dinitrobenzene [extracellular space] + Glycoursodeoxycholate [cytosol]

619. Resistance-Nodulation-Cell Division (RND) TCDB:2.A.60.1.14
   Bicarbonate [cytosol] + Sulfoglycolithocholate(2-) [extracellular space] + S-glutathionyl-2-4-dinitrobenzene [cytosol] -> Bicarbonate [extracellular space] + S-glutathionyl-2-4-dinitrobenzene [extracellular space] + Sulfoglycolithocholate(2-) [cytosol]

620. Resistance-Nodulation-Cell Division (RND) TCDB:2.A.60.1.14
   Bicarbonate [cytosol] + 2-[(4R)-4-[(1S,2S,5R,7R,10R,11S,14R,15R)-2,15-dimethyl-5-(sulfonatooxy)tetracyclo[8.7.0.0^{2,7}.0^{11,15}]heptadecan-14-yl]pentanamido]ethane-1-sulfonate [extracellular space] + S-glutathionyl-2-4-dinitrobenzene [cytosol] -> Bicarbonate [extracellular space] + S-glutathionyl-2-4-dinitrobenzene [extracellular space] + 2-[(4R)-4-[(1S,2S,5R,7R,10R,11S,14R,15R)-2,15-dimethyl-5-(sulfonatooxy)tetracyclo[8.7.0.0^{2,7}.0^{11,15}]heptadecan-14-yl]pentanamido]ethane-1-sulfonate [cytosol]

621. Resistance-Nodulation-Cell Division (RND) TCDB:2.A.60.1.14
   Bicarbonate [cytosol] + Sulfochenodeoxycholate [extracellular space] + S-glutathionyl-2-4-dinitrobenzene [cytosol] -> Bicarbonate [extracellular space] + Sulfochenodeoxycholate [cytosol] + S-glutathionyl-2-4-dinitrobenzene [extracellular space]

622. Resistance-Nodulation-Cell Division (RND) TCDB:2.A.60.1.14
   Bicarbonate [cytosol] + Bilirubin cytosol [extracellular space] + S-glutathionyl-2-4-dinitrobenzene [cytosol] -> Bicarbonate [extracellular space] + Bilirubin cytosol [cytosol] + S-glutathionyl-2-4-dinitrobenzene [extracellular space]

623. Resistance-Nodulation-Cell Division (RND) TCDB:2.A.60.1.14
   Bicarbonate [cytosol] + L-Thyroxine [extracellular space] + S-glutathionyl-2-4-dinitrobenzene [cytosol] -> Bicarbonate [extracellular space] + S-glutathionyl-2-4-dinitrobenzene [extracellular space] + L-Thyroxine [cytosol]

624. Resistance-Nodulation-Cell Division (RND) TCDB:2.A.60.1.14
   Bicarbonate [cytosol] + Triiodothyronine [extracellular space] + S-glutathionyl-2-4-dinitrobenzene [cytosol] -> Bicarbonate [extracellular space] + S-glutathionyl-2-4-dinitrobenzene [extracellular space] + Triiodothyronine [cytosol]

625. Resistance-Nodulation-Cell Division (RND) TCDB:2.A.60.1.14
   Bicarbonate [cytosol] + Reverse-triiodthyronine [extracellular space] + S-glutathionyl-2-4-dinitrobenzene [cytosol] -> Bicarbonate [extracellular space] + S-glutathionyl-2-4-dinitrobenzene [extracellular space] + Reverse-triiodthyronine [cytosol]

626. Resistance-Nodulation-Cell Division (RND) TCDB:2.A.60.1.14
   Bicarbonate [cytosol] + Prostaglandin E2 [extracellular space] + S-glutathionyl-2-4-dinitrobenzene [cytosol] -> Bicarbonate [extracellular space] + Prostaglandin E2 [cytosol] + S-glutathionyl-2-4-dinitrobenzene [extracellular space]

627. Prostaglandin uniport
   Prostaglandin E2 [extracellular space] <-> Prostaglandin E2 [cytosol]

628. Prostaglandine E2 transport (ATP-dependent)
   H2O [cytosol] + ATP C10H12N5O13P3 [cytosol] + Prostaglandin E2 [cytosol] -> H+ [cytosol] + ADP C10H12N5O10P2 [cytosol] + Phosphate [cytosol] + Prostaglandin E2 [extracellular space]

629. Resistance-Nodulation-Cell Division (RND) TCDB:2.A.60.1.14
   Bicarbonate [cytosol] + Prostaglandin E2 [extracellular space] + Glutathionyl-leuc4 [cytosol] -> Bicarbonate [extracellular space] + Prostaglandin E2 [cytosol] + Glutathionyl-leuc4 [extracellular space]

630. Resistance-Nodulation-Cell Division (RND) TCDB:2.A.60.1.14
   Bicarbonate [cytosol] + Prostaglandin E2 [extracellular space] + S-glutathionyl-ethacrynic-acid [cytosol] -> Bicarbonate [extracellular space] + Prostaglandin E2 [cytosol] + S-glutathionyl-ethacrynic-acid [extracellular space]

631. Resistance-Nodulation-Cell Division (RND) TCDB:2.A.60.1.5
   Bicarbonate [cytosol] + Leukotriene C4 ER [extracellular space] + S-glutathionyl-2-4-dinitrobenzene [cytosol] -> Bicarbonate [extracellular space] + Leukotriene C4 ER [cytosol] + S-glutathionyl-2-4-dinitrobenzene [extracellular space]

632. Organic anion transporter 5 Utilized transport
   Leukotriene C4 ER [extracellular space] <-> Leukotriene C4 ER [cytosol]

633. Resistance-Nodulation-Cell Division (RND) TCDB:2.A.60.1.5
   Bicarbonate [cytosol] + Estrone 3-sulfate [extracellular space] + S-glutathionyl-2-4-dinitrobenzene [cytosol] -> Bicarbonate [extracellular space] + Estrone 3-sulfate [cytosol] + S-glutathionyl-2-4-dinitrobenzene [extracellular space]

634. Resistance-Nodulation-Cell Division (RND) TCDB:2.A.60.1.5
   Bicarbonate [cytosol] + Dehydroepiandrosterone sulfate [extracellular space] + S-glutathionyl-2-4-dinitrobenzene [cytosol] -> Bicarbonate [extracellular space] + Dehydroepiandrosterone sulfate [cytosol] + S-glutathionyl-2-4-dinitrobenzene [extracellular space]

635. Resistance-Nodulation-Cell Division (RND) TCDB:2.A.60.1.5
   Bicarbonate [cytosol] + Bilirubin beta-diglucuronide [extracellular space] + S-glutathionyl-2-4-dinitrobenzene [cytosol] -> Bicarbonate [extracellular space] + Bilirubin beta-diglucuronide [cytosol] + S-glutathionyl-2-4-dinitrobenzene [extracellular space]

636. Resistance-Nodulation-Cell Division (RND) TCDB:2.A.60.1.5
   Bicarbonate [cytosol] + Leukotriene D4 ER [extracellular space] + S-glutathionyl-2-4-dinitrobenzene [cytosol] -> Bicarbonate [extracellular space] + Leukotriene D4 ER [cytosol] + S-glutathionyl-2-4-dinitrobenzene [extracellular space]

637. Leukotriene D4 transport
   Leukotriene D4 ER [extracellular space] <-> Leukotriene D4 ER [cytosol]

638. Resistance-Nodulation-Cell Division (RND) TCDB:2.A.60.1.5
   Bicarbonate [cytosol] + W-hydroxyl arachidonic acid [extracellular space] + S-glutathionyl-2-4-dinitrobenzene [cytosol] -> Bicarbonate [extracellular space] + S-glutathionyl-2-4-dinitrobenzene [extracellular space] + W-hydroxyl arachidonic acid [cytosol]

639. Organic anion transporter 5 Utilized transport
   W-hydroxyl arachidonic acid [extracellular space] <-> W-hydroxyl arachidonic acid [cytosol]

640. Transport of W-Hydroxyl Arachidonic Acid, Active Transport
   H2O [cytosol] + ATP C10H12N5O13P3 [cytosol] + W-hydroxyl arachidonic acid [cytosol] -> H+ [cytosol] + ADP C10H12N5O10P2 [cytosol] + Phosphate [cytosol] + W-hydroxyl arachidonic acid [extracellular space]

641. Resistance-Nodulation-Cell Division (RND) TCDB:2.A.60.1.5
   Bicarbonate [cytosol] + W-hydroxyl arachidonic acid [extracellular space] + Glutathionyl-leuc4 [cytosol] -> Bicarbonate [extracellular space] + Glutathionyl-leuc4 [extracellular space] + W-hydroxyl arachidonic acid [cytosol]

642. Resistance-Nodulation-Cell Division (RND) TCDB:2.A.60.1.5
   Bicarbonate [cytosol] + W-hydroxyl arachidonic acid [extracellular space] + S-glutathionyl-ethacrynic-acid [cytosol] -> Bicarbonate [extracellular space] + S-glutathionyl-ethacrynic-acid [extracellular space] + W-hydroxyl arachidonic acid [cytosol]

643. Resistance-Nodulation-Cell Division (RND) TCDB:2.A.60.1.5
   Bicarbonate [cytosol] + Thromboxane-b2 [extracellular space] + S-glutathionyl-2-4-dinitrobenzene [cytosol] -> Bicarbonate [extracellular space] + S-glutathionyl-2-4-dinitrobenzene [extracellular space] + Thromboxane-b2 [cytosol]

644. Resistance-Nodulation-Cell Division (RND) TCDB:2.A.60.1.5
   Bicarbonate [cytosol] + Leukotriene A4 cytosol [extracellular space] + S-glutathionyl-2-4-dinitrobenzene [cytosol] -> Bicarbonate [extracellular space] + Leukotriene A4 cytosol [cytosol] + S-glutathionyl-2-4-dinitrobenzene [extracellular space]

645. Resistance-Nodulation-Cell Division (RND) TCDB:2.A.60.1.5
   Bicarbonate [cytosol] + Leukotriene B4(1-) [extracellular space] + S-glutathionyl-2-4-dinitrobenzene [cytosol] -> Bicarbonate [extracellular space] + S-glutathionyl-2-4-dinitrobenzene [extracellular space] + Leukotriene B4(1-) [cytosol]

646. Resistance-Nodulation-Cell Division (RND) TCDB:2.A.60.1.5
   Bicarbonate [cytosol] + Leukotriene E4 cytosol [extracellular space] + S-glutathionyl-2-4-dinitrobenzene [cytosol] -> Bicarbonate [extracellular space] + S-glutathionyl-2-4-dinitrobenzene [extracellular space] + Leukotriene E4 cytosol [cytosol]

647. Leukotriene E4 transport
   Leukotriene E4 cytosol [extracellular space] <-> Leukotriene E4 cytosol [cytosol]

648. Resistance-Nodulation-Cell Division (RND) TCDB:2.A.60.1.5
   Bicarbonate [cytosol] + Leukotriene F4 cytosol [extracellular space] + S-glutathionyl-2-4-dinitrobenzene [cytosol] -> Bicarbonate [extracellular space] + S-glutathionyl-2-4-dinitrobenzene [extracellular space] + Leukotriene F4 cytosol [cytosol]

649. Resistance-Nodulation-Cell Division (RND) TCDB:2.A.60.1.5
   Bicarbonate [cytosol] + Bilirubin monoglucuronide [extracellular space] + S-glutathionyl-2-4-dinitrobenzene [cytosol] -> Bicarbonate [extracellular space] + Bilirubin monoglucuronide [cytosol] + S-glutathionyl-2-4-dinitrobenzene [extracellular space]

650. Resistance-Nodulation-Cell Division (RND) TCDB:2.A.60.1.5
   Bicarbonate [cytosol] + Prostaglandin A1(1-) [extracellular space] + S-glutathionyl-2-4-dinitrobenzene [cytosol] -> Bicarbonate [extracellular space] + S-glutathionyl-2-4-dinitrobenzene [extracellular space] + Prostaglandin A1(1-) [cytosol]

651. Resistance-Nodulation-Cell Division (RND) TCDB:2.A.60.1.5
   Bicarbonate [cytosol] + Prostaglandin-b1 [extracellular space] + S-glutathionyl-2-4-dinitrobenzene [cytosol] -> Bicarbonate [extracellular space] + S-glutathionyl-2-4-dinitrobenzene [extracellular space] + Prostaglandin-b1 [cytosol]

652. Resistance-Nodulation-Cell Division (RND) TCDB:2.A.60.1.5
   Bicarbonate [cytosol] + Prostaglandin-b2 [extracellular space] + S-glutathionyl-2-4-dinitrobenzene [cytosol] -> Bicarbonate [extracellular space] + S-glutathionyl-2-4-dinitrobenzene [extracellular space] + Prostaglandin-b2 [cytosol]

653. Resistance-Nodulation-Cell Division (RND) TCDB:2.A.60.1.5
   Bicarbonate [cytosol] + Prostaglandin C1(1-) [extracellular space] + S-glutathionyl-2-4-dinitrobenzene [cytosol] -> Bicarbonate [extracellular space] + S-glutathionyl-2-4-dinitrobenzene [extracellular space] + Prostaglandin C1(1-) [cytosol]

654. Resistance-Nodulation-Cell Division (RND) TCDB:2.A.60.1.5
   Bicarbonate [cytosol] + Prostaglandin-c2 [extracellular space] + S-glutathionyl-2-4-dinitrobenzene [cytosol] -> Bicarbonate [extracellular space] + S-glutathionyl-2-4-dinitrobenzene [extracellular space] + Prostaglandin-c2 [cytosol]

655. Resistance-Nodulation-Cell Division (RND) TCDB:2.A.60.1.5
   Bicarbonate [cytosol] + Prostaglandin-d1 [extracellular space] + S-glutathionyl-2-4-dinitrobenzene [cytosol] -> Bicarbonate [extracellular space] + S-glutathionyl-2-4-dinitrobenzene [extracellular space] + Prostaglandin-d1 [cytosol]

656. Resistance-Nodulation-Cell Division (RND) TCDB:2.A.60.1.5
   Bicarbonate [cytosol] + Prostaglandin D2 [extracellular space] + S-glutathionyl-2-4-dinitrobenzene [cytosol] -> Bicarbonate [extracellular space] + S-glutathionyl-2-4-dinitrobenzene [extracellular space] + Prostaglandin D2 [cytosol]

657. Resistance-Nodulation-Cell Division (RND) TCDB:2.A.60.1.5
   Bicarbonate [cytosol] + Prostaglandin-d3 [extracellular space] + S-glutathionyl-2-4-dinitrobenzene [cytosol] -> Bicarbonate [extracellular space] + S-glutathionyl-2-4-dinitrobenzene [extracellular space] + Prostaglandin-d3 [cytosol]

658. Resistance-Nodulation-Cell Division (RND) TCDB:2.A.60.1.5
   Bicarbonate [cytosol] + Prostaglandin-f1alpha [extracellular space] + S-glutathionyl-2-4-dinitrobenzene [cytosol] -> Bicarbonate [extracellular space] + S-glutathionyl-2-4-dinitrobenzene [extracellular space] + Prostaglandin-f1alpha [cytosol]

659. Resistance-Nodulation-Cell Division (RND) TCDB:2.A.60.1.5
   Bicarbonate [cytosol] + Prostaglandin F2alpha [extracellular space] + S-glutathionyl-2-4-dinitrobenzene [cytosol] -> Bicarbonate [extracellular space] + Prostaglandin F2alpha [cytosol] + S-glutathionyl-2-4-dinitrobenzene [extracellular space]

660. Resistance-Nodulation-Cell Division (RND) TCDB:2.A.60.1.5
   Bicarbonate [cytosol] + Prostaglandin-f2beta [extracellular space] + S-glutathionyl-2-4-dinitrobenzene [cytosol] -> Bicarbonate [extracellular space] + S-glutathionyl-2-4-dinitrobenzene [extracellular space] + Prostaglandin-f2beta [cytosol]

661. Resistance-Nodulation-Cell Division (RND) TCDB:2.A.60.1.5
   Bicarbonate [cytosol] + Prostaglandin-g2 [extracellular space] + S-glutathionyl-2-4-dinitrobenzene [cytosol] -> Bicarbonate [extracellular space] + S-glutathionyl-2-4-dinitrobenzene [extracellular space] + Prostaglandin-g2 [cytosol]

662. Resistance-Nodulation-Cell Division (RND) TCDB:2.A.60.1.5
   Bicarbonate [cytosol] + Prostaglandin H2 [extracellular space] + S-glutathionyl-2-4-dinitrobenzene [cytosol] -> Bicarbonate [extracellular space] + S-glutathionyl-2-4-dinitrobenzene [extracellular space] + Prostaglandin H2 [cytosol]

663. Resistance-Nodulation-Cell Division (RND) TCDB:2.A.60.1.5
   Bicarbonate [cytosol] + Prostaglandin I2 [extracellular space] + S-glutathionyl-2-4-dinitrobenzene [cytosol] -> Bicarbonate [extracellular space] + S-glutathionyl-2-4-dinitrobenzene [extracellular space] + Prostaglandin I2 [cytosol]

664. Resistance-Nodulation-Cell Division (RND) TCDB:2.A.60.1.14
   Bicarbonate [cytosol] + Reduced glutathione [cytosol] + Ursodeoxycholate [extracellular space] -> Bicarbonate [extracellular space] + Ursodeoxycholate [cytosol] + Reduced glutathione [extracellular space]

665. Resistance-Nodulation-Cell Division (RND) TCDB:2.A.60.1.14
   Bicarbonate [cytosol] + Reduced glutathione [cytosol] + Tauroursodeoxycholate [extracellular space] -> Bicarbonate [extracellular space] + Reduced glutathione [extracellular space] + Tauroursodeoxycholate [cytosol]

666. Resistance-Nodulation-Cell Division (RND) TCDB:2.A.60.1.14
   Bicarbonate [cytosol] + Reduced glutathione [cytosol] + Glycoursodeoxycholate [extracellular space] -> Bicarbonate [extracellular space] + Reduced glutathione [extracellular space] + Glycoursodeoxycholate [cytosol]

667. Resistance-Nodulation-Cell Division (RND) TCDB:2.A.60.1.14
   Bicarbonate [cytosol] + Lithocholate [extracellular space] + S-glutathionyl-ethacrynic-acid [cytosol] -> Bicarbonate [extracellular space] + Lithocholate [cytosol] + S-glutathionyl-ethacrynic-acid [extracellular space]

668. Resistance-Nodulation-Cell Division (RND) TCDB:2.A.60.1.14
   Bicarbonate [cytosol] + Taurolithocholate [extracellular space] + Glutathionyl-leuc4 [cytosol] -> Bicarbonate [extracellular space] + Glutathionyl-leuc4 [extracellular space] + Taurolithocholate [cytosol]

669. Resistance-Nodulation-Cell Division (RND) TCDB:2.A.60.1.14
   Bicarbonate [cytosol] + Taurolithocholate [extracellular space] + S-glutathionyl-ethacrynic-acid [cytosol] -> Bicarbonate [extracellular space] + S-glutathionyl-ethacrynic-acid [extracellular space] + Taurolithocholate [cytosol]

670. Resistance-Nodulation-Cell Division (RND) TCDB:2.A.60.1.14
   Bicarbonate [cytosol] + Glycolithocholate [extracellular space] + Glutathionyl-leuc4 [cytosol] -> Bicarbonate [extracellular space] + Glutathionyl-leuc4 [extracellular space] + Glycolithocholate [cytosol]

671. Resistance-Nodulation-Cell Division (RND) TCDB:2.A.60.1.14
   Bicarbonate [cytosol] + Glycolithocholate [extracellular space] + S-glutathionyl-ethacrynic-acid [cytosol] -> Bicarbonate [extracellular space] + S-glutathionyl-ethacrynic-acid [extracellular space] + Glycolithocholate [cytosol]

672. Resistance-Nodulation-Cell Division (RND) TCDB:2.A.60.1.14
   Bicarbonate [cytosol] + Ursodeoxycholate [extracellular space] + Glutathionyl-leuc4 [cytosol] -> Bicarbonate [extracellular space] + Ursodeoxycholate [cytosol] + Glutathionyl-leuc4 [extracellular space]

673. Resistance-Nodulation-Cell Division (RND) TCDB:2.A.60.1.14
   Bicarbonate [cytosol] + Ursodeoxycholate [extracellular space] + S-glutathionyl-ethacrynic-acid [cytosol] -> Bicarbonate [extracellular space] + Ursodeoxycholate [cytosol] + S-glutathionyl-ethacrynic-acid [extracellular space]

674. Resistance-Nodulation-Cell Division (RND) TCDB:2.A.60.1.14
   Bicarbonate [cytosol] + Tauroursodeoxycholate [extracellular space] + Glutathionyl-leuc4 [cytosol] -> Bicarbonate [extracellular space] + Glutathionyl-leuc4 [extracellular space] + Tauroursodeoxycholate [cytosol]

675. Resistance-Nodulation-Cell Division (RND) TCDB:2.A.60.1.14
   Bicarbonate [cytosol] + Tauroursodeoxycholate [extracellular space] + S-glutathionyl-ethacrynic-acid [cytosol] -> Bicarbonate [extracellular space] + S-glutathionyl-ethacrynic-acid [extracellular space] + Tauroursodeoxycholate [cytosol]

676. Resistance-Nodulation-Cell Division (RND) TCDB:2.A.60.1.14
   Bicarbonate [cytosol] + Glycoursodeoxycholate [extracellular space] + Glutathionyl-leuc4 [cytosol] -> Bicarbonate [extracellular space] + Glutathionyl-leuc4 [extracellular space] + Glycoursodeoxycholate [cytosol]

677. Resistance-Nodulation-Cell Division (RND) TCDB:2.A.60.1.14
   Bicarbonate [cytosol] + Glycoursodeoxycholate [extracellular space] + S-glutathionyl-ethacrynic-acid [cytosol] -> Bicarbonate [extracellular space] + S-glutathionyl-ethacrynic-acid [extracellular space] + Glycoursodeoxycholate [cytosol]

678. Resistance-Nodulation-Cell Division (RND) TCDB:2.A.60.1.14
   Bicarbonate [cytosol] + Sulfoglycolithocholate(2-) [extracellular space] + Glutathionyl-leuc4 [cytosol] -> Bicarbonate [extracellular space] + Glutathionyl-leuc4 [extracellular space] + Sulfoglycolithocholate(2-) [cytosol]

679. Resistance-Nodulation-Cell Division (RND) TCDB:2.A.60.1.14
   Bicarbonate [cytosol] + Sulfoglycolithocholate(2-) [extracellular space] + S-glutathionyl-ethacrynic-acid [cytosol] -> Bicarbonate [extracellular space] + S-glutathionyl-ethacrynic-acid [extracellular space] + Sulfoglycolithocholate(2-) [cytosol]

680. Resistance-Nodulation-Cell Division (RND) TCDB:2.A.60.1.14
   Bicarbonate [cytosol] + 2-[(4R)-4-[(1S,2S,5R,7R,10R,11S,14R,15R)-2,15-dimethyl-5-(sulfonatooxy)tetracyclo[8.7.0.0^{2,7}.0^{11,15}]heptadecan-14-yl]pentanamido]ethane-1-sulfonate [extracellular space] + Glutathionyl-leuc4 [cytosol] -> Bicarbonate [extracellular space] + Glutathionyl-leuc4 [extracellular space] + 2-[(4R)-4-[(1S,2S,5R,7R,10R,11S,14R,15R)-2,15-dimethyl-5-(sulfonatooxy)tetracyclo[8.7.0.0^{2,7}.0^{11,15}]heptadecan-14-yl]pentanamido]ethane-1-sulfonate [cytosol]

681. Resistance-Nodulation-Cell Division (RND) TCDB:2.A.60.1.14
   Bicarbonate [cytosol] + 2-[(4R)-4-[(1S,2S,5R,7R,10R,11S,14R,15R)-2,15-dimethyl-5-(sulfonatooxy)tetracyclo[8.7.0.0^{2,7}.0^{11,15}]heptadecan-14-yl]pentanamido]ethane-1-sulfonate [extracellular space] + S-glutathionyl-ethacrynic-acid [cytosol] -> Bicarbonate [extracellular space] + S-glutathionyl-ethacrynic-acid [extracellular space] + 2-[(4R)-4-[(1S,2S,5R,7R,10R,11S,14R,15R)-2,15-dimethyl-5-(sulfonatooxy)tetracyclo[8.7.0.0^{2,7}.0^{11,15}]heptadecan-14-yl]pentanamido]ethane-1-sulfonate [cytosol]

682. Resistance-Nodulation-Cell Division (RND) TCDB:2.A.60.1.14
   Bicarbonate [cytosol] + Sulfochenodeoxycholate [extracellular space] + S-glutathionyl-ethacrynic-acid [cytosol] -> Bicarbonate [extracellular space] + Sulfochenodeoxycholate [cytosol] + S-glutathionyl-ethacrynic-acid [extracellular space]

683. Resistance-Nodulation-Cell Division (RND) TCDB:2.A.60.1.14
   Bicarbonate [cytosol] + Bilirubin cytosol [extracellular space] + Glutathionyl-leuc4 [cytosol] -> Bicarbonate [extracellular space] + Bilirubin cytosol [cytosol] + Glutathionyl-leuc4 [extracellular space]

684. Resistance-Nodulation-Cell Division (RND) TCDB:2.A.60.1.14
   Bicarbonate [cytosol] + Bilirubin cytosol [extracellular space] + S-glutathionyl-ethacrynic-acid [cytosol] -> Bicarbonate [extracellular space] + Bilirubin cytosol [cytosol] + S-glutathionyl-ethacrynic-acid [extracellular space]